Biosynthesis of cofactors - Cellulosimicrobium sp. TH-20
KEGG pathway cet01240
Organism: Cellulosimicrobium sp. TH-20 (Prokaryotes > Bacteria > Actinomycetota > Cellulosimicrobium)
Projected from a reference pathway through KEGG orthologs, so not all of it need apply to this organism.
Class: Pathway map

Heme biosynthesis, bacteria, glutamyl-tRNA => coproporphyrin III => heme (module M00926, complete in this genome):
(1) L-Glutamyl-tRNA(Glu) => (S)-4-Amino-5-oxopentanoate. L-Glutamyl-tRNA(Glu) + NADPH + H+ <=> (S)-4-Amino-5-oxopentanoate + tRNA(Glu) + NADP+ (R04109, EC 1.2.1.70). Catalysed by glutamyl-tRNA reductase: B8281_02210.
(2) (S)-4-Amino-5-oxopentanoate => 5-Aminolevulinate. 5-Aminolevulinate <=> (S)-4-Amino-5-oxopentanoate (R02272, EC 5.4.3.8). Catalysed by glutamate-1-semialdehyde 2,1-aminomutase: B8281_02240.
(3) 5-Aminolevulinate => Porphobilinogen. 2 5-Aminolevulinate <=> Porphobilinogen + 2 H2O (R00036, EC 4.2.1.24). Catalysed by porphobilinogen synthase: B8281_02235.
(4) Porphobilinogen => Hydroxymethylbilane. 4 Porphobilinogen + H2O <=> Hydroxymethylbilane + 4 Ammonia (R00084, EC 2.5.1.61). Catalysed by hydroxymethylbilane synthase: B8281_02225.
(5) Hydroxymethylbilane => Uroporphyrinogen III. Hydroxymethylbilane <=> Uroporphyrinogen III + H2O (R03165, EC 4.2.1.75). Catalysed by uroporphyrinogen-III synthase: B8281_02060, B8281_02230.
(6) Uroporphyrinogen III => Coproporphyrinogen III. Uroporphyrinogen III <=> Coproporphyrinogen III + 4 CO2 (R03197, EC 4.1.1.37). Catalysed by uroporphyrinogen decarboxylase: B8281_02215.
(7) Coproporphyrinogen III => Coproporphyrin III. Coproporphyrinogen III + 3 Oxygen <=> Coproporphyrin III + 3 Hydrogen peroxide (R04178, EC 1.3.3.15). Catalysed by protoporphyrinogen/coproporphyrinogen III oxidase: B8281_02220.
(8) Coproporphyrin III => Fe-coproporphyrin III. Fe-coproporphyrin III + 2 H+ <=> Coproporphyrin III + Fe2+ (R11329, EC 4.99.1.9). Catalysed by protoporphyrin/coproporphyrin ferrochelatase: B8281_08600.
(9) Fe-coproporphyrin III => Heme. Fe-coproporphyrin III + 2 Hydrogen peroxide <=> Heme + 2 CO2 + 4 H2O (R11522, EC 1.3.98.5). Catalysed by hydrogen peroxide-dependent heme synthase: B8281_08605.

Siroheme biosynthesis, glutamyl-tRNA => siroheme (module M00846, complete in this genome):
(1) L-Glutamyl-tRNA(Glu) => (S)-4-Amino-5-oxopentanoate. Reaction R04109 (B8281_02210), as in step 1 of module M00926.
(2) (S)-4-Amino-5-oxopentanoate => 5-Aminolevulinate. Reaction R02272 (B8281_02240), as in step 2 of module M00926.
(3) 5-Aminolevulinate => Porphobilinogen. Reaction R00036 (B8281_02235), as in step 3 of module M00926.
(4) Porphobilinogen => Hydroxymethylbilane. Reaction R00084 (B8281_02225), as in step 4 of module M00926.
(5) Hydroxymethylbilane => Uroporphyrinogen III. Reaction R03165 (B8281_02060, B8281_02230), as in step 5 of module M00926.
(6) Uroporphyrinogen III => Precorrin 2. 2 S-Adenosyl-L-methionine + Uroporphyrinogen III <=> 2 S-Adenosyl-L-homocysteine + Precorrin 2 (R03194, EC 2.1.1.107). Catalysed by uroporphyrin-III C-methyltransferase / precorrin-2 dehydrogenase / sirohydrochlorin ferrochelatase: B8281_02065, B8281_17245.
(7) Precorrin 2 => Sirohydrochlorin. Precorrin 2 + NAD+ <=> Sirohydrochlorin + NADH + H+ (R03947, EC 1.3.1.76). Catalysed by uroporphyrin-III C-methyltransferase / precorrin-2 dehydrogenase / sirohydrochlorin ferrochelatase: B8281_02065, B8281_17245.
(8) Sirohydrochlorin => Siroheme. Siroheme + 2 H+ <=> Fe2+ + Sirohydrochlorin (R02864, EC 4.99.1.4). Catalysed by uroporphyrin-III C-methyltransferase / precorrin-2 dehydrogenase / sirohydrochlorin ferrochelatase: B8281_02065, B8281_17245.

Pyrimidine ribonucleotide biosynthesis, UMP => UDP/UTP,CDP/CTP (module M00052, complete in this genome):
(1) UMP <=> UDP. ATP + UMP <=> ADP + UDP (R00158, EC 2.7.4.22). Catalysed by uridylate kinase: B8281_14995.
(2) UDP <=> UTP. ATP + UDP <=> ADP + UTP (R00156, EC 2.7.4.6). Catalysed by nucleoside-diphosphate kinase: B8281_15115.
(3) UTP => CTP. ATP + UTP + Ammonia <=> ADP + Orthophosphate + CTP (R00571, EC 6.3.4.2). Catalysed by CTP synthase: B8281_14130. Alternatively: ATP + UTP + L-Glutamine + H2O <=> ADP + Orthophosphate + CTP + L-Glutamate (R00573, EC 6.3.4.2). Catalysed by CTP synthase: B8281_14130.
(4) CTP <=> CDP. ATP + CDP <=> ADP + CTP (R00570, EC 2.7.4.6). Catalysed by nucleoside-diphosphate kinase: B8281_15115.

NAD biosynthesis, aspartate => quinolinate => NAD (module M00115, complete in this genome):
(1) L-Aspartate => Iminoaspartate. L-Aspartate + Oxygen <=> Iminoaspartate + Hydrogen peroxide (R00481, EC 1.4.3.16). Catalysed by L-aspartate oxidase: B8281_07285.
(2) Iminoaspartate => Quinolinate. Quinolinate + 2 H2O + Orthophosphate <=> Iminoaspartate + Glycerone phosphate (R04292, EC 2.5.1.72). Catalysed by quinolinate synthase: B8281_11315.
(3) Quinolinate => Nicotinate D-ribonucleotide. Nicotinate D-ribonucleotide + Diphosphate + CO2 <=> Quinolinate + 5-Phospho-alpha-D-ribose 1-diphosphate (R03348, EC 2.4.2.19). Catalysed by nicotinate-nucleotide pyrophosphorylase (carboxylating): B8281_07290.
(4) Nicotinate D-ribonucleotide => Deamino-NAD+. ATP + Nicotinate D-ribonucleotide <=> Diphosphate + Deamino-NAD+ (R03005, EC 2.7.7.18). Catalysed by nicotinate-nucleotide adenylyltransferase: B8281_10415.
(5) Deamino-NAD+ => NAD+. ATP + Deamino-NAD+ + L-Glutamine + H2O <=> AMP + Diphosphate + NAD+ + L-Glutamate (R00257, EC 6.3.5.1). Catalysed by NAD+ synthase (glutamine-hydrolysing): B8281_11140.

Pantothenate biosynthesis, valine/L-aspartate => pantothenate (module M00119, complete in this genome):
(1) L-Valine <=> 3-Methyl-2-oxobutanoic acid. L-Valine + 2-Oxoglutarate <=> 3-Methyl-2-oxobutanoic acid + L-Glutamate (R01214, EC 2.6.1.42). Catalysed by branched-chain amino acid aminotransferase: B8281_09890, B8281_13715.
(2) 3-Methyl-2-oxobutanoic acid => 2-Dehydropantoate. 5,10-Methylenetetrahydrofolate + 3-Methyl-2-oxobutanoic acid + H2O <=> Tetrahydrofolate + 2-Dehydropantoate (R01226, EC 2.1.2.11). Catalysed by 3-methyl-2-oxobutanoate hydroxymethyltransferase: B8281_11135.
(3) 2-Dehydropantoate => (R)-Pantoate. (R)-Pantoate + NADP+ <=> 2-Dehydropantoate + NADPH + H+ (R02472, EC 1.1.1.169). Catalysed by 2-dehydropantoate 2-reductase: B8281_02470.
(4) New starting compound: L-Aspartate => beta-Alanine. L-Aspartate <=> beta-Alanine + CO2 (R00489, EC 4.1.1.11). Catalysed by aspartate 1-decarboxylase: B8281_07280.
(5) (R)-Pantoate + beta-Alanine => Pantothenate. ATP + (R)-Pantoate + beta-Alanine <=> AMP + Diphosphate + Pantothenate (R02473, EC 6.3.2.1). Catalysed by pantoate--beta-alanine ligase: B8281_07275.

Coenzyme A biosynthesis, pantothenate => CoA (module M00120, complete in this genome):
(1) Pantothenate => D-4'-Phosphopantothenate. ATP + Pantothenate <=> ADP + D-4'-Phosphopantothenate (R03018, EC 2.7.1.33). Catalysed by type I pantothenate kinase: B8281_17505.
(2) D-4'-Phosphopantothenate => (R)-4'-Phosphopantothenoyl-L-cysteine. CTP + D-4'-Phosphopantothenate + L-Cysteine <=> CMP + Diphosphate + (R)-4'-Phosphopantothenoyl-L-cysteine (R04231, EC 6.3.2.5). Catalysed by phosphopantothenoylcysteine decarboxylase / phosphopantothenate---cysteine ligase: B8281_13350.
(3) (R)-4'-Phosphopantothenoyl-L-cysteine => Pantetheine 4'-phosphate. (R)-4'-Phosphopantothenoyl-L-cysteine <=> Pantetheine 4'-phosphate + CO2 (R03269, EC 4.1.1.36). Catalysed by phosphopantothenoylcysteine decarboxylase / phosphopantothenate---cysteine ligase: B8281_13350.
(4) Pantetheine 4'-phosphate => Dephospho-CoA. ATP + Pantetheine 4'-phosphate <=> Diphosphate + Dephospho-CoA (R03035, EC 2.7.7.3). Catalysed by pantetheine-phosphate adenylyltransferase: B8281_10295.
(5) Dephospho-CoA => CoA. ATP + Dephospho-CoA <=> ADP + CoA (R00130, EC 2.7.1.24). Catalysed by dephospho-CoA kinase: B8281_12490.

Adenine ribonucleotide biosynthesis, IMP => ADP,ATP (module M00049, complete in this genome):
(1) IMP => N6-(1,2-Dicarboxyethyl)-AMP. GTP + IMP + L-Aspartate <=> GDP + Orthophosphate + N6-(1,2-Dicarboxyethyl)-AMP (R01135, EC 6.3.4.4). Catalysed by adenylosuccinate synthase: B8281_01105.
(2) N6-(1,2-Dicarboxyethyl)-AMP => AMP. N6-(1,2-Dicarboxyethyl)-AMP <=> Fumarate + AMP (R01083, EC 4.3.2.2). Catalysed by adenylosuccinate lyase: B8281_02160.
(3) AMP => ADP. ATP + AMP <=> 2 ADP (R00127, EC 2.7.4.3). Catalysed by adenylate kinase: B8281_17605.
(4) ADP => ATP. ATP + NDP <=> ADP + Nucleoside triphosphate (R00331, EC 2.7.4.6). Catalysed by nucleoside-diphosphate kinase: B8281_15115.

Lipoic acid biosynthesis, plants and bacteria, octanoyl-ACP => dihydrolipoyl-E2/H (module M00881, complete in this genome):
(1) Octanoyl-[acp] => [Lipoyl-carrier protein E2]-N6-octanoyl-L-lysine. Octanoyl-[acp] + Lipoyl-carrier protein E2 <=> [Lipoyl-carrier protein E2]-N6-octanoyl-L-lysine + Acyl-carrier protein (R12427, EC 2.3.1.181). Catalysed by lipoyl(octanoyl) transferase: B8281_11200.
(2) [Lipoyl-carrier protein E2]-N6-octanoyl-L-lysine => Enzyme N6-(dihydrolipoyl)lysine. [Lipoyl-carrier protein E2]-N6-octanoyl-L-lysine + [Fe-S] cluster scaffold protein carrying a [4Fe-4S]2+ cluster + 2 S-Adenosyl-L-methionine + 2 Reduced [2Fe-2S] ferredoxin + 8 H+ <=> Enzyme N6-(dihydrolipoyl)lysine + [Fe-S] cluster scaffold protein + 2 Hydrogen sulfide + 4 Fe2+ + 2 L-Methionine + 2 5'-Deoxyadenosine + 2 Oxidized [2Fe-2S] ferredoxin (R12423, EC 2.8.1.8). Catalysed by lipoyl synthase: B8281_11190.
(3) From the substrate of step 1: Octanoyl-[acp] => [Glycine cleavage system H]-N6-octanoyl-L-lysine. Octanoyl-[acp] + Glycine cleavage system H <=> [Glycine cleavage system H]-N6-octanoyl-L-lysine + Acyl-carrier protein (R12428, EC 2.3.1.181). Catalysed by lipoyl(octanoyl) transferase: B8281_11200.
(4) [Glycine cleavage system H]-N6-octanoyl-L-lysine => Dihydrolipoylprotein. [Glycine cleavage system H]-N6-octanoyl-L-lysine + [Fe-S] cluster scaffold protein carrying a [4Fe-4S]2+ cluster + 2 S-Adenosyl-L-methionine + 2 Reduced [2Fe-2S] ferredoxin + 8 H+ <=> Dihydrolipoylprotein + [Fe-S] cluster scaffold protein + 2 Hydrogen sulfide + 4 Fe2+ + 2 L-Methionine + 2 5'-Deoxyadenosine + 2 Oxidized [2Fe-2S] ferredoxin (R12424, EC 2.8.1.8). Catalysed by lipoyl synthase: B8281_11190.

Heme biosynthesis, plants and bacteria, glutamate => heme (module M00121, partly present):
(1) L-Glutamate => L-Glutamyl-tRNA(Glu). tRNA(Glu) + L-Glutamate + ATP <=> L-Glutamyl-tRNA(Glu) + Diphosphate + AMP (R05578, EC 6.1.1.17). Catalysed by glutamyl-tRNA synthetase: B8281_10085.
(2) L-Glutamyl-tRNA(Glu) => (S)-4-Amino-5-oxopentanoate. Reaction R04109 (B8281_02210), as in step 1 of module M00926.
(3) (S)-4-Amino-5-oxopentanoate => 5-Aminolevulinate. Reaction R02272 (B8281_02240), as in step 2 of module M00926.
(4) 5-Aminolevulinate => Porphobilinogen. Reaction R00036 (B8281_02235), as in step 3 of module M00926.
(5) Porphobilinogen => Hydroxymethylbilane. Reaction R00084 (B8281_02225), as in step 4 of module M00926.
(6) Hydroxymethylbilane => Uroporphyrinogen III. Reaction R03165 (B8281_02060, B8281_02230), as in step 5 of module M00926.
(7) Uroporphyrinogen III => Coproporphyrinogen III. Reaction R03197 (B8281_02215), as in step 6 of module M00926.
(8) Coproporphyrinogen III => Protoporphyrinogen IX. Reaction R03220 or R06895. No gene is listed for this step.
(9) Protoporphyrinogen IX => Protoporphyrin. Protoporphyrinogen IX + 3 Oxygen <=> Protoporphyrin + 3 Hydrogen peroxide (R03222, EC 1.3.3.4). Catalysed by protoporphyrinogen/coproporphyrinogen III oxidase: B8281_02220.
(10) Protoporphyrin => Heme. Protoporphyrin + Fe2+ <=> Heme + 2 H+ (R00310, EC 4.98.1.1). Catalysed by protoporphyrin/coproporphyrin ferrochelatase: B8281_08600.

Riboflavin biosynthesis, plants and bacteria, GTP => riboflavin/FMN/FAD (module M00125, partly present):
(1) GTP => 2,5-Diamino-6-(5-phospho-D-ribosylamino)pyrimidin-4(3H)-one. GTP + 4 H2O <=> Formate + 2,5-Diamino-6-(5-phospho-D-ribosylamino)pyrimidin-4(3H)-one + 2 Orthophosphate (R00425, EC 3.5.4.25). Catalysed by 3,4-dihydroxy 2-butanone 4-phosphate synthase / GTP cyclohydrolase II: B8281_13285.
(2) 2,5-Diamino-6-(5-phospho-D-ribosylamino)pyrimidin-4(3H)-one => 5-Amino-6-(5'-phosphoribosylamino)uracil. 2,5-Diamino-6-(5-phospho-D-ribosylamino)pyrimidin-4(3H)-one + H2O <=> 5-Amino-6-(5'-phosphoribosylamino)uracil + Ammonia (R03459, EC 3.5.4.26). Catalysed by diaminohydroxyphosphoribosylaminopyrimidine deaminase / 5-amino-6-(5-phosphoribosylamino)uracil reductase: B8281_13295.
(3) 5-Amino-6-(5'-phosphoribosylamino)uracil => 5-Amino-6-(5'-phospho-D-ribitylamino)uracil. 5-Amino-6-(5'-phospho-D-ribitylamino)uracil + NADP+ <=> 5-Amino-6-(5'-phosphoribosylamino)uracil + NADPH + H+ (R03458, EC 1.1.1.193). Catalysed by diaminohydroxyphosphoribosylaminopyrimidine deaminase / 5-amino-6-(5-phosphoribosylamino)uracil reductase: B8281_13295.
(4) 5-Amino-6-(5'-phospho-D-ribitylamino)uracil => 5-Amino-6-(1-D-ribitylamino)uracil. Reaction R07280. No gene is listed for this step.
(5) New starting compound: D-Ribulose 5-phosphate => L-3,4-Dihydroxybutan-2-one 4-phosphate. D-Ribulose 5-phosphate <=> L-3,4-Dihydroxybutan-2-one 4-phosphate + Formate (R07281, EC 4.1.99.12). Catalysed by 3,4-dihydroxy 2-butanone 4-phosphate synthase / GTP cyclohydrolase II: B8281_13285.
(6) 5-Amino-6-(1-D-ribitylamino)uracil + L-3,4-Dihydroxybutan-2-one 4-phosphate => 6,7-Dimethyl-8-(D-ribityl)lumazine. 5-Amino-6-(1-D-ribitylamino)uracil + L-3,4-Dihydroxybutan-2-one 4-phosphate <=> 6,7-Dimethyl-8-(D-ribityl)lumazine + 2 H2O + Orthophosphate (R04457, EC 2.5.1.78). Catalysed by 6,7-dimethyl-8-ribityllumazine synthase: B8281_13280.
(7) 6,7-Dimethyl-8-(D-ribityl)lumazine => Riboflavin. 2 6,7-Dimethyl-8-(D-ribityl)lumazine <=> Riboflavin + 5-Amino-6-(1-D-ribitylamino)uracil (R00066, EC 2.5.1.9). Catalysed by riboflavin synthase: B8281_13290.
(8) Riboflavin => FMN. ATP + Riboflavin <=> ADP + FMN (R00549, EC 2.7.1.26). Catalysed by riboflavin kinase / FMN adenylyltransferase: B8281_14900.
(9) FMN => FAD. ATP + FMN <=> Diphosphate + FAD (R00161, EC 2.7.7.2). Catalysed by riboflavin kinase / FMN adenylyltransferase: B8281_14900.

Menaquinone biosynthesis, chorismate (+ polyprenyl-PP) => menaquinol (module M00116, partly present):
(1) Chorismate <=> Isochorismate (R01717, EC 5.4.4.2). Catalysed by menaquinone-specific isochorismate synthase: B8281_18115.
(2) Isochorismate => 2-Succinyl-5-enolpyruvyl-6-hydroxy-3-cyclohexene-1-carboxylate. Isochorismate + 2-Oxoglutarate <=> 2-Succinyl-5-enolpyruvyl-6-hydroxy-3-cyclohexene-1-carboxylate + CO2 (R08165, EC 2.2.1.9). Catalysed by 2-succinyl-5-enolpyruvyl-6-hydroxy-3-cyclohexene-1-carboxylate synthase: B8281_18125.
(3) 2-Succinyl-5-enolpyruvyl-6-hydroxy-3-cyclohexene-1-carboxylate => (1R,6R)-6-Hydroxy-2-succinylcyclohexa-2,4-diene-1-carboxylate. Reaction R08166. No gene is listed for this step.
(4) (1R,6R)-6-Hydroxy-2-succinylcyclohexa-2,4-diene-1-carboxylate => 2-Succinylbenzoate. 2-Succinylbenzoate + H2O <=> (1R,6R)-6-Hydroxy-2-succinylcyclohexa-2,4-diene-1-carboxylate (R04031, EC 4.2.1.113). Catalysed by o-succinylbenzoate synthase: B8281_18130.
(5) 2-Succinylbenzoate => 2-Succinylbenzoyl-CoA. ATP + 2-Succinylbenzoate + CoA <=> AMP + Diphosphate + 2-Succinylbenzoyl-CoA (R04030, EC 6.2.1.26). Catalysed by o-succinylbenzoate---CoA ligase: B8281_18170.
(6) 2-Succinylbenzoyl-CoA => 1,4-Dihydroxy-2-naphthoyl-CoA. 2-Succinylbenzoyl-CoA <=> 1,4-Dihydroxy-2-naphthoyl-CoA + H2O (R07263, EC 4.1.3.36). Catalysed by naphthoate synthase: B8281_18155.
(7) 1,4-Dihydroxy-2-naphthoyl-CoA => 1,4-Dihydroxy-2-naphthoate. Reaction R07262. No gene is listed for this step.
(8) 1,4-Dihydroxy-2-naphthoate + all-trans-Polyprenyl diphosphate => Demethylmenaquinol. all-trans-Polyprenyl diphosphate + 1,4-Dihydroxy-2-naphthoate <=> Demethylmenaquinol + Diphosphate + CO2 (R10757, EC 2.5.1.74). Catalysed by 1,4-dihydroxy-2-naphthoate polyprenyltransferase: B8281_18175.
(9) Demethylmenaquinol => Menaquinol. Demethylmenaquinol + S-Adenosyl-L-methionine <=> Menaquinol + S-Adenosyl-L-homocysteine (R09736, EC 2.1.1.163). Catalysed by demethylmenaquinone methyltransferase / 2-methoxy-6-polyprenyl-1,4-benzoquinol methylase: B8281_18110.

De novo pyrimidine biosynthesis, glutamine (+ PRPP) => UMP (module M00051, partly present):
(1) L-Glutamine => Carbamoyl phosphate. 2 ATP + L-Glutamine + HCO3- + H2O <=> 2 ADP + Orthophosphate + L-Glutamate + Carbamoyl phosphate (R00575, EC 6.3.5.5). Catalysed by carbamoyl-phosphate synthase large subunit: carB (B8281_13380); carbamoyl-phosphate synthase small subunit: B8281_13385.
(2) Carbamoyl phosphate => N-Carbamoyl-L-aspartate. Carbamoyl phosphate + L-Aspartate <=> Orthophosphate + N-Carbamoyl-L-aspartate (R01397, EC 2.1.3.2). Catalysed by aspartate carbamoyltransferase catalytic subunit: B8281_13400.
(3) N-Carbamoyl-L-aspartate => (S)-Dihydroorotate. (S)-Dihydroorotate + H2O <=> N-Carbamoyl-L-aspartate (R01993, EC 3.5.2.3). Catalysed by dihydroorotase: B8281_13395.
(4) (S)-Dihydroorotate => Orotate. (S)-Dihydroorotate + Quinone <=> Orotate + Hydroquinone (R01868, EC 1.3.5.2). Catalysed by dihydroorotate dehydrogenase: B8281_11265.
(5) Orotate + 5-Phospho-alpha-D-ribose 1-diphosphate => Orotidine 5'-phosphate. Orotidine 5'-phosphate + Diphosphate <=> Orotate + 5-Phospho-alpha-D-ribose 1-diphosphate (R01870, EC 2.4.2.10). Catalysed by orotate phosphoribosyltransferase: B8281_01155.
(6) Orotidine 5'-phosphate => UMP. Orotidine 5'-phosphate <=> UMP + CO2 (R00965, EC 4.1.1.23). Catalysed by orotidine-5'-phosphate decarboxylase: B8281_13375.

NAD biosynthesis, tryptophan => quinolinate => NAD (module M00912, partly present):
(1) L-Tryptophan => L-Formylkynurenine. L-Tryptophan + Oxygen <=> L-Formylkynurenine (R00678, EC 1.13.11.11). Catalysed by tryptophan 2,3-dioxygenase: B8281_05680.
(2) L-Formylkynurenine => L-Kynurenine. Reaction R01959. No gene is listed for this step.
(3) L-Kynurenine => 3-Hydroxy-L-kynurenine. Reaction R01960. No gene is listed for this step.
(4) 3-Hydroxy-L-kynurenine => 3-Hydroxyanthranilate. 3-Hydroxy-L-kynurenine + H2O <=> 3-Hydroxyanthranilate + L-Alanine (R02668, EC 3.7.1.3). Catalysed by kynureninase: B8281_05690.
(5) 3-Hydroxyanthranilate => 2-Amino-3-carboxymuconate semialdehyde. Reaction R02665. No gene is listed for this step.
(6) 2-Amino-3-carboxymuconate semialdehyde => Quinolinate. Quinolinate + H2O <=> 2-Amino-3-carboxymuconate semialdehyde (R04293). Non-enzymatic.
(7) Quinolinate => Nicotinate D-ribonucleotide. Reaction R03348 (B8281_07290), as in step 3 of module M00115.
(8) Nicotinate D-ribonucleotide => Deamino-NAD+. Reaction R03005 (B8281_10415), as in step 4 of module M00115.
(9) Deamino-NAD+ => NAD+. Reaction R00257 (B8281_11140), as in step 5 of module M00115.

Thiamine biosynthesis, prokaryotes, AIR (+ DXP/glycine) => TMP/TPP (module M00895, partly present):
(1) Sulfur-carrier protein => Adenylyl-[sulfur-carrier protein]. Reaction R07459. No gene is listed for this step.
(2) Adenylyl-[sulfur-carrier protein] => Thiocarboxy-[sulfur-carrier protein]. Reaction R07461. No gene is listed for this step.
(3) New starting compound: Glycine => Iminoglycine. Glycine + Oxygen <=> Iminoglycine + Hydrogen peroxide (R07463, EC 1.4.3.19). Catalysed by glycine oxidase: B8281_17290.
(4) 1-Deoxy-D-xylulose 5-phosphate + Iminoglycine + Thiocarboxy-[sulfur-carrier protein] => 2-[(2R,5Z)-2-Carboxy-4-methylthiazol-5(2H)-ylidene]ethyl phosphate. 1-Deoxy-D-xylulose 5-phosphate + Iminoglycine + Thiocarboxy-[sulfur-carrier protein] <=> 2-[(2R,5Z)-2-Carboxy-4-methylthiazol-5(2H)-ylidene]ethyl phosphate + Sulfur-carrier protein + 2 H2O (R10247, EC 2.8.1.10). Catalysed by thiazole synthase: B8281_17300.
(5) 2-[(2R,5Z)-2-Carboxy-4-methylthiazol-5(2H)-ylidene]ethyl phosphate => 2-(2-Carboxy-4-methylthiazol-5-yl)ethyl phosphate. Reaction R09977. No gene is listed for this step.
(6) New starting compound: Aminoimidazole ribotide => 4-Amino-2-methyl-5-(phosphooxymethyl)pyrimidine. Reaction R03472. No gene is listed for this step.
(7) 4-Amino-2-methyl-5-(phosphooxymethyl)pyrimidine => 4-Amino-5-hydroxymethyl-2-methylpyrimidine diphosphate. ATP + 4-Amino-2-methyl-5-(phosphooxymethyl)pyrimidine <=> ADP + 4-Amino-5-hydroxymethyl-2-methylpyrimidine diphosphate (R04509, EC 2.7.4.7). Catalysed by hydroxymethylpyrimidine/phosphomethylpyrimidine kinase: B8281_14285.
(8) 4-Amino-5-hydroxymethyl-2-methylpyrimidine diphosphate + 2-(2-Carboxy-4-methylthiazol-5-yl)ethyl phosphate => Thiamin monophosphate. 4-Amino-5-hydroxymethyl-2-methylpyrimidine diphosphate + 2-(2-Carboxy-4-methylthiazol-5-yl)ethyl phosphate <=> Thiamin monophosphate + Diphosphate + CO2 (R10712, EC 2.5.1.3). Catalysed by thiamine-phosphate pyrophosphorylase: B8281_17285.
(9) Thiamin monophosphate => Thiamin diphosphate. ATP + Thiamin monophosphate <=> ADP + Thiamin diphosphate (R00617, EC 2.7.4.16). Catalysed by thiamine-monophosphate kinase: B8281_10260.

F420 biosynthesis, archaea (module M00378, partly present):
(1) 5-Amino-6-(1-D-ribitylamino)uracil => 5-Amino-5-(4-hydroxybenzyl)-6-(D-ribitylimino)-5,6-dihydrouracil. Reaction R12161. No gene is listed for this step.
(2) 5-Amino-5-(4-hydroxybenzyl)-6-(D-ribitylimino)-5,6-dihydrouracil => 7,8-Didemethyl-8-hydroxy-5-deazariboflavin. Reaction R12162. No gene is listed for this step.
(3) New starting compound: (2S)-2-Phospholactate => (2S)-Lactyl-2-diphospho-5'-guanosine. (2S)-2-Phospholactate + GTP <=> (2S)-Lactyl-2-diphospho-5'-guanosine + Diphosphate (R09397, EC 2.7.7.68). Catalysed by 2-phospho-L-lactate/phosphoenolpyruvate guanylyltransferase: B8281_07120.
(4) (2S)-Lactyl-2-diphospho-5'-guanosine + 7,8-Didemethyl-8-hydroxy-5-deazariboflavin => Coenzyme F420-0. 7,8-Didemethyl-8-hydroxy-5-deazariboflavin + (2S)-Lactyl-2-diphospho-5'-guanosine <=> Coenzyme F420-0 + GMP (R09398, EC 2.7.8.28). Catalysed by LPPG:FO 2-phospho-L-lactate transferase: B8281_07125.
(5) Coenzyme F420-0 => Coenzyme F420-1. Coenzyme F420-0 + GTP + L-Glutamate <=> Coenzyme F420-1 + GDP + Orthophosphate (R09399, EC 6.3.2.31). Catalysed by coenzyme F420-0:L-glutamate ligase / coenzyme F420-1:gamma-L-glutamate ligase: B8281_15245.
(6) Coenzyme F420-1 => Coenzyme F420. Coenzyme F420-1 + GTP + L-Glutamate <=> Coenzyme F420 + GDP + Orthophosphate (R09400, EC 6.3.2.34). Catalysed by coenzyme F420-0:L-glutamate ligase / coenzyme F420-1:gamma-L-glutamate ligase: B8281_15245.

Molybdenum cofactor biosynthesis, GTP => molybdenum cofactor (module M00880, partly present):
(1) GTP => (8S)-3',8-Cyclo-7,8-dihydroguanosine 5'-triphosphate. GTP + S-Adenosyl-L-methionine + Reduced acceptor <=> (8S)-3',8-Cyclo-7,8-dihydroguanosine 5'-triphosphate + 5'-Deoxyadenosine + L-Methionine + Acceptor (R09394, EC 4.1.99.22). Catalysed by GTP 3',8-cyclase: B8281_16775.
(2) (8S)-3',8-Cyclo-7,8-dihydroguanosine 5'-triphosphate => Precursor Z. (8S)-3',8-Cyclo-7,8-dihydroguanosine 5'-triphosphate + H2O <=> Precursor Z + Diphosphate (R11372, EC 4.6.1.17). Catalysed by cyclic pyranopterin monophosphate synthase: B8281_06000.
(3) Precursor Z => Molybdopterin. Precursor Z + 2 Thiocarboxy-[sulfur-carrier protein] <=> Molybdopterin + 2 Sulfur-carrier protein (R09395, EC 2.8.1.12). Catalysed by molybdopterin synthase catalytic subunit: B8281_16785.
(4) Molybdopterin => Adenylated molybdopterin. Reaction R09726. No gene is listed for this step.
(5) Adenylated molybdopterin => Molybdoenzyme molybdenum cofactor. Adenylated molybdopterin + Molybdate <=> Molybdoenzyme molybdenum cofactor + AMP + H2O (R09735, EC 2.10.1.1). Catalysed by molybdopterin molybdotransferase: B8281_06010, B8281_16790.

C1-unit interconversion, prokaryotes (module M00140, partly present):
(1) Tetrahydrofolate => 5,10-Methylenetetrahydrofolate. 5,10-Methylenetetrahydrofolate + Glycine + H2O <=> Tetrahydrofolate + L-Serine (R00945, EC 2.1.2.1). Catalysed by glycine hydroxymethyltransferase: B8281_17070.
(2) 5,10-Methylenetetrahydrofolate <=> 5,10-Methenyltetrahydrofolate. 5,10-Methylenetetrahydrofolate + NADP+ <=> 5,10-Methenyltetrahydrofolate + NADPH (R01220, EC 1.5.1.5). Catalysed by methylenetetrahydrofolate dehydrogenase (NADP+) / methenyltetrahydrofolate cyclohydrolase: B8281_17065.
(3) 5,10-Methenyltetrahydrofolate <=> 10-Formyltetrahydrofolate. 5,10-Methenyltetrahydrofolate + H2O <=> 10-Formyltetrahydrofolate + H+ (R01655, EC 3.5.4.9). Catalysed by methylenetetrahydrofolate dehydrogenase (NADP+) / methenyltetrahydrofolate cyclohydrolase: B8281_17065.
(4) 10-Formyltetrahydrofolate => Tetrahydrofolate. Reaction R00943. No gene is listed for this step.

Further reactions:
* Malonyl-[acp] methyl ester => 3-Ketoglutaryl-[acp] methyl ester. Malonyl-[acp] methyl ester + Malonyl-[acyl-carrier protein] <=> 3-Ketoglutaryl-[acp] methyl ester + CO2 + Acyl-carrier protein (R10115, EC 2.3.1.179). Catalysed by 3-oxoacyl-[acyl-carrier-protein] synthase II: B8281_04795, B8281_10940.
* 3-Ketoglutaryl-[acp] methyl ester => 3-Hydroxyglutaryl-[acp] methyl ester. 3-Ketoglutaryl-[acp] methyl ester + NADPH + H+ <=> 3-Hydroxyglutaryl-[acp] methyl ester + NADP+ (R10116, EC 1.1.1.100). Catalysed by 3-oxoacyl-[acyl-carrier protein] reductase: B8281_00945, B8281_18730, B8281_18765.
* Glutaryl-[acp] methyl ester => 3-Ketopimeloyl-[acp] methyl ester. Glutaryl-[acp] methyl ester + Malonyl-[acyl-carrier protein] <=> 3-Ketopimeloyl-[acp] methyl ester + CO2 + Acyl-carrier protein (R10119, EC 2.3.1.179). Catalysed by 3-oxoacyl-[acyl-carrier-protein] synthase II: B8281_04795, B8281_10940.
* 3-Ketopimeloyl-[acp] methyl ester => 3-Hydroxypimeloyl-[acp] methyl ester. 3-Ketopimeloyl-[acp] methyl ester + NADPH + H+ <=> 3-Hydroxypimeloyl-[acp] methyl ester + NADP+ (R10120, EC 1.1.1.100). Catalysed by 3-oxoacyl-[acyl-carrier protein] reductase: B8281_00945, B8281_18730, B8281_18765.
* 2-Methoxy-6-all-trans-polyprenyl-1,4-benzoquinol => 5-Methoxy-2-methyl-3-(all-trans-polyprenyl)benzene-1,4-diol. S-Adenosyl-L-methionine + 2-Methoxy-6-all-trans-polyprenyl-1,4-benzoquinol <=> S-Adenosyl-L-homocysteine + 5-Methoxy-2-methyl-3-(all-trans-polyprenyl)benzene-1,4-diol (R09737, EC 2.1.1.201). Catalysed by demethylmenaquinone methyltransferase / 2-methoxy-6-polyprenyl-1,4-benzoquinol methylase: B8281_18110.
* N1-(5-Phospho-alpha-D-ribosyl)-5,6-dimethylbenzimidazole => alpha-Ribazole. N1-(5-Phospho-alpha-D-ribosyl)-5,6-dimethylbenzimidazole + H2O <=> alpha-Ribazole + Orthophosphate (R04594, EC 3.1.3.73). Catalysed by ribonuclease H / adenosylcobalamin/alpha-ribazole phosphatase: B8281_11055.
* D-Fructose 6-phosphate => D-Mannose 6-phosphate. D-Mannose 6-phosphate <=> D-Fructose 6-phosphate (R00772, EC 5.3.1.8). Catalysed by mannose-6-phosphate isomerase: B8281_07615.
* 6-(Hydroxymethyl)-7,8-dihydropterin => Dihydropteroate. 6-(Hydroxymethyl)-7,8-dihydropterin + 4-Aminobenzoate <=> Dihydropteroate + H2O (R03066, EC 2.5.1.15). Catalysed by dihydropteroate synthase: B8281_07245, B8281_16315.
* 6-Hydroxymethyl-7,8-dihydropterin diphosphate => Dihydropteroate. 6-Hydroxymethyl-7,8-dihydropterin diphosphate + 4-Aminobenzoate <=> Diphosphate + Dihydropteroate (R03067, EC 2.5.1.15). Catalysed by dihydropteroate synthase: B8281_07245, B8281_16315.
* Dihydropteroate => Dihydrofolate. ATP + Dihydropteroate + L-Glutamate <=> ADP + Orthophosphate + Dihydrofolate (R02237, EC 6.3.2.12, 6.3.2.17). Catalysed by dihydrofolate synthase / folylpolyglutamate synthase: B8281_15150.
* Dihydrofolate <=> Tetrahydrofolate. Tetrahydrofolate + NAD+ <=> Dihydrofolate + NADH + H+ (R00936, EC 1.5.1.3). Catalysed by dihydrofolate reductase: B8281_07790.
* Dihydrofolate <=> Tetrahydrofolate. Tetrahydrofolate + NADP+ <=> Dihydrofolate + NADPH + H+ (R00939, EC 1.5.1.3). Catalysed by dihydrofolate reductase: B8281_07790.
* D-Glucose 1-phosphate => UDP-glucose. UTP + D-Glucose 1-phosphate <=> Diphosphate + UDP-glucose (R00289, EC 2.7.7.9). Catalysed by UTP--glucose-1-phosphate uridylyltransferase: B8281_13010.
* UDP-glucose => UDP-glucuronate. UDP-glucose + H2O + 2 NAD+ <=> UDP-glucuronate + 2 NADH + 2 H+ (R00286, EC 1.1.1.22). Catalysed by UDPglucose 6-dehydrogenase: B8281_07605, B8281_11885.
* 2-Oxo-3-hydroxy-4-phosphobutanoate <=> O-Phospho-4-hydroxy-L-threonine. O-Phospho-4-hydroxy-L-threonine + 2-Oxoglutarate <=> 2-Oxo-3-hydroxy-4-phosphobutanoate + L-Glutamate (R05085, EC 2.6.1.52). Catalysed by phosphoserine aminotransferase: B8281_07705.
* Pyridoxine phosphate => Pyridoxal phosphate. Pyridoxine phosphate + Oxygen <=> Hydrogen peroxide + Pyridoxal phosphate (R00278, EC 1.4.3.5). Catalysed by pyridoxamine 5'-phosphate oxidase: B8281_10510.
* Thiamin monophosphate => Thiamine. Thiamin monophosphate + H2O <=> Thiamine + Orthophosphate (R02135, EC 3.1.3.1). Catalysed by alkaline phosphatase: B8281_08590.
* Dethiobiotin => Biotin. Dethiobiotin + Sulfur donor + 2 S-Adenosyl-L-methionine + 2 e- + 2 H+ <=> Biotin + 2 L-Methionine + 2 5'-Deoxyadenosine (R01078, EC 2.8.1.6). Catalysed by biotin synthase: B8281_10520.
* D-Ribose 5-phosphate + D-Glyceraldehyde 3-phosphate + L-Glutamine => Pyridoxal phosphate. D-Ribose 5-phosphate + D-Glyceraldehyde 3-phosphate + L-Glutamine <=> Pyridoxal phosphate + L-Glutamate + 3 H2O + Orthophosphate (R10089, EC 4.3.3.6). Catalysed by pyridoxal 5'-phosphate synthase pdxS subunit: B8281_13650; pyridoxal 5'-phosphate synthase pdxT subunit: B8281_13635.
* 7,8-Dihydroneopterin 3'-triphosphate => 7,8-Dihydroneopterin. 7,8-Dihydroneopterin 3'-triphosphate + 3 H2O <=> 7,8-Dihydroneopterin + 3 Orthophosphate (R04620, EC 3.1.3.1). Catalysed by alkaline phosphatase: B8281_08590.
* Chorismate => 4-Amino-4-deoxychorismate. Chorismate + L-Glutamine <=> 4-Amino-4-deoxychorismate + L-Glutamate (R01716, EC 2.6.1.85). Catalysed by para-aminobenzoate synthetase component II: B8281_03755; para-aminobenzoate synthetase component I: B8281_13720.
* Phylloquinone => Phylloquinol. Phylloquinone + NADH + H+ <=> Phylloquinol + NAD+ (R03816, EC 1.6.5.2). Catalysed by NAD(P)H dehydrogenase (quinone): B8281_03640, B8281_16735.
* Heme => Heme O. Heme + H2O + trans,trans-Farnesyl diphosphate <=> Heme O + Diphosphate (R07411, EC 2.5.1.141). Catalysed by heme o synthase: B8281_12615.
* Heme O => Heme A. Heme O + H2O + 2 Acceptor <=> Heme A + 2 Reduced acceptor (R07412, EC 1.17.99.9). Catalysed by heme a synthase: B8281_14115.
* GTP => 7,8-Dihydroneopterin 3'-triphosphate. GTP + H2O <=> 7,8-Dihydroneopterin 3'-triphosphate + Formate (R00424, EC 3.5.4.16). Catalysed by GTP cyclohydrolase IA: B8281_07240.
* 4-Methyl-5-(2-phosphooxyethyl)thiazole + 4-Amino-5-hydroxymethyl-2-methylpyrimidine diphosphate => Thiamin monophosphate. 4-Amino-5-hydroxymethyl-2-methylpyrimidine diphosphate + 4-Methyl-5-(2-phosphooxyethyl)thiazole <=> Diphosphate + Thiamin monophosphate (R03223, EC 2.5.1.3). Catalysed by thiamine-phosphate pyrophosphorylase: B8281_17285.
* Menaquinone => Menaquinol. Menaquinone + H+ + NADH <=> Menaquinol + NAD+ (R02964, EC 1.6.5.2). Catalysed by NAD(P)H dehydrogenase (quinone): B8281_03640, B8281_16735.
* NAD+ => NADP+. ATP + NAD+ <=> ADP + NADP+ (R00104, EC 2.7.1.23). Catalysed by NAD+ kinase: B8281_14160.
* Dihydrofolate <=> Folate. Dihydrofolate + NAD+ <=> Folate + NADH + H+ (R02235, EC 1.5.1.3). Catalysed by dihydrofolate reductase: B8281_07790.
* Folate => Tetrahydrofolate. Tetrahydrofolate + 2 NAD+ <=> Folate + 2 NADH + 2 H+ (R00937, EC 1.5.1.3). Catalysed by dihydrofolate reductase: B8281_07790.
* Tetrahydrofolate <=> THF-L-glutamate. ATP + Tetrahydrofolate + L-Glutamate <=> ADP + Orthophosphate + THF-L-glutamate (R00942, EC 6.3.2.17). Catalysed by dihydrofolate synthase / folylpolyglutamate synthase: B8281_15150.
* Folate => Tetrahydrofolate. Tetrahydrofolate + 2 NADP+ <=> Folate + 2 NADPH + 2 H+ (R00940, EC 1.5.1.3). Catalysed by dihydrofolate reductase: B8281_07790.
* Dihydrofolate <=> Folate. Dihydrofolate + NADP+ <=> Folate + NADPH + H+ (R02236, EC 1.5.1.3). Catalysed by dihydrofolate reductase: B8281_07790.
* Thiamine => 5-(2-Hydroxyethyl)-4-methylthiazole + 4-Amino-5-hydroxymethyl-2-methylpyrimidine. Thiamine + H2O <=> 4-Amino-5-hydroxymethyl-2-methylpyrimidine + 5-(2-Hydroxyethyl)-4-methylthiazole + H+ (R02133, EC 3.5.99.2). Catalysed by thiaminase (transcriptional activator TenA): B8281_08300.
* 4-Amino-5-hydroxymethyl-2-methylpyrimidine => 4-Amino-2-methyl-5-(phosphooxymethyl)pyrimidine. ATP + 4-Amino-5-hydroxymethyl-2-methylpyrimidine <=> ADP + 4-Amino-2-methyl-5-(phosphooxymethyl)pyrimidine (R03471, EC 2.7.1.49). Catalysed by hydroxymethylpyrimidine/phosphomethylpyrimidine kinase: B8281_14285.
* Enzyme N6-(dihydrolipoyl)lysine <=> Enzyme N6-(lipoyl)lysine. Enzyme N6-(dihydrolipoyl)lysine + NAD+ <=> Enzyme N6-(lipoyl)lysine + NADH + H+ (R07618, EC 1.8.1.4). Catalysed by dihydrolipoyl dehydrogenase: B8281_10160, B8281_11240.
* Pyridoxal <=> Pyridoxal phosphate. ATP + Pyridoxal <=> ADP + Pyridoxal phosphate (R00174, EC 2.7.1.35). Catalysed by pyridoxine kinase: B8281_11100.
* L-Methionine => S-Adenosyl-L-methionine. Orthophosphate + Diphosphate + S-Adenosyl-L-methionine <=> ATP + L-Methionine + H2O (R00177, EC 2.5.1.6). Catalysed by S-adenosylmethionine synthetase: B8281_13345.
* Nicotinamide => Nicotinate. Nicotinamide + H2O <=> Nicotinate + Ammonia (R01268, EC 3.5.1.19). Catalysed by nicotinamidase/pyrazinamidase: B8281_07940.
* Nicotinate => Nicotinate D-ribonucleotide. Nicotinate D-ribonucleotide + Diphosphate + ADP + Orthophosphate <=> Nicotinate + 5-Phospho-alpha-D-ribose 1-diphosphate + ATP + H2O + H+ (R01724, EC 6.3.4.21). Catalysed by nicotinate phosphoribosyltransferase: B8281_15745.
* Pyridoxine <=> Pyridoxine phosphate. ATP + Pyridoxine <=> ADP + Pyridoxine phosphate (R01909, EC 2.7.1.35). Catalysed by pyridoxine kinase: B8281_11100.
* L-Cysteine => [Enzyme]-S-sulfanylcysteine. [Enzyme]-cysteine + L-Cysteine <=> [Enzyme]-S-sulfanylcysteine + L-Alanine (R07460, EC 2.8.1.7). Catalysed by cysteine desulfurase: B8281_09490, B8281_11340.
* Octanoic acid => [Lipoyl-carrier protein E2]-N6-octanoyl-L-lysine. ATP + Octanoic acid + Lipoyl-carrier protein E2 <=> [Lipoyl-carrier protein E2]-N6-octanoyl-L-lysine + AMP + Diphosphate (R12429, EC 6.3.1.20). Catalysed by lipoate---protein ligase: B8281_09905.
* 7,8-Dihydrobiopterin => Tetrahydrobiopterin. Tetrahydrobiopterin + NADP+ <=> 7,8-Dihydrobiopterin + NADPH + H+ (R11765, EC 1.5.1.3). Catalysed by dihydrofolate reductase: B8281_07790.
* THF-polyglutamate <=> THF-polyglutamate. ATP + THF-polyglutamate(n) + L-Glutamate <=> ADP + Orthophosphate + THF-polyglutamate(n+1) (R04241, EC 6.3.2.17). Catalysed by dihydrofolate synthase / folylpolyglutamate synthase: B8281_15150.

Modules complete in this genome:
* Adenine ribonucleotide biosynthesis, IMP => ADP,ATP (M00049)
* Pyrimidine ribonucleotide biosynthesis, UMP => UDP/UTP,CDP/CTP (M00052)
* NAD biosynthesis, aspartate => quinolinate => NAD (M00115)
* Pantothenate biosynthesis, valine/L-aspartate => pantothenate (M00119)
* Coenzyme A biosynthesis, pantothenate => CoA (M00120)
* Siroheme biosynthesis, glutamyl-tRNA => siroheme (M00846)
* Lipoic acid biosynthesis, plants and bacteria, octanoyl-ACP => dihydrolipoyl-E2/H (M00881)
* Heme biosynthesis, bacteria, glutamyl-tRNA => coproporphyrin III => heme (M00926)
* Pyridoxal phosphate biosynthesis, R5P + glyceraldehyde-3P + glutamine => pyridoxal-P (M00916)
